Metabolic pathways - Trametes versicolor (part 1 of 7)
KEGG pathway tvs01100
Organism: Trametes versicolor (Eukaryotes > Fungi > Basidiomycetes > Agaricomycetes)
Projected from a reference pathway through KEGG orthologs, so not all of it need apply to this organism.
Only part of this genome's gene assignments is listed here.
Class: Pathway map

Fatty acid biosynthesis, elongation (module M00083, complete in this genome):
1. Acetyl-[acyl-carrier protein] + Malonyl-[acyl-carrier protein] <=> Acetoacetyl-[acp]. Acetyl-[acyl-carrier protein] + Malonyl-[acyl-carrier protein] <=> Acetoacetyl-[acp] + CO2 + Acyl-carrier protein (R04355, EC 2.3.1.86). Catalysed by fatty acid synthase subunit alpha, fungi type: TRAVEDRAFT_149581.
2. Acetoacetyl-[acp] <=> (3R)-3-Hydroxybutanoyl-[acyl-carrier protein]. (3R)-3-Hydroxybutanoyl-[acyl-carrier protein] + NADP+ <=> Acetoacetyl-[acp] + NADPH + H+ (R04533, EC 1.1.1.100, 2.3.1.86). Catalysed by 3-oxoacyl-[acyl-carrier protein] reductase: TRAVEDRAFT_120110, TRAVEDRAFT_148139, TRAVEDRAFT_159946; fatty acid synthase subunit alpha, fungi type: TRAVEDRAFT_149581.
3. (3R)-3-Hydroxybutanoyl-[acyl-carrier protein] <=> But-2-enoyl-[acyl-carrier protein]. (3R)-3-Hydroxybutanoyl-[acyl-carrier protein] <=> But-2-enoyl-[acyl-carrier protein] + H2O (R04428, EC 2.3.1.86). Catalysed by fatty acid synthase subunit beta, fungi type: TRAVEDRAFT_149581, TRAVEDRAFT_41081.
4. But-2-enoyl-[acyl-carrier protein] <=> Butyryl-[acp]. Butyryl-[acp] + NADP+ <=> But-2-enoyl-[acyl-carrier protein] + NADPH + H+ (R04430, EC 2.3.1.86, 1.3.1.-). Catalysed by fatty acid synthase subunit beta, fungi type: TRAVEDRAFT_149581, TRAVEDRAFT_41081; mitochondrial enoyl-[acyl-carrier protein] reductase / trans-2-enoyl-CoA reductase: TRAVEDRAFT_124364.
5. Butyryl-[acp] + Malonyl-[acyl-carrier protein] <=> 3-Oxohexanoyl-[acp]. Butyryl-[acp] + Malonyl-[acyl-carrier protein] <=> 3-Oxohexanoyl-[acp] + CO2 + Acyl-carrier protein (R04952, EC 2.3.1.86). Catalysed by fatty acid synthase subunit alpha, fungi type: TRAVEDRAFT_149581.
6. 3-Oxohexanoyl-[acp] <=> (3R)-3-Hydroxyhexanoyl-[acyl-carrier protein]. (3R)-3-Hydroxyhexanoyl-[acyl-carrier protein] + NADP+ <=> 3-Oxohexanoyl-[acp] + NADPH + H+ (R04953, EC 1.1.1.100, 2.3.1.86). Catalysed by 3-oxoacyl-[acyl-carrier protein] reductase: TRAVEDRAFT_120110, TRAVEDRAFT_148139, TRAVEDRAFT_159946; fatty acid synthase subunit alpha, fungi type: TRAVEDRAFT_149581.
7. (3R)-3-Hydroxyhexanoyl-[acyl-carrier protein] <=> trans-Hex-2-enoyl-[acp]. (3R)-3-Hydroxyhexanoyl-[acyl-carrier protein] <=> trans-Hex-2-enoyl-[acp] + H2O (R04954, EC 2.3.1.86). Catalysed by fatty acid synthase subunit beta, fungi type: TRAVEDRAFT_149581, TRAVEDRAFT_41081.
8. trans-Hex-2-enoyl-[acp] <=> Hexanoyl-[acp]. Hexanoyl-[acp] + NADP+ <=> trans-Hex-2-enoyl-[acp] + NADPH + H+ (R04956, EC 2.3.1.86, 1.3.1.-). Catalysed by fatty acid synthase subunit beta, fungi type: TRAVEDRAFT_149581, TRAVEDRAFT_41081; mitochondrial enoyl-[acyl-carrier protein] reductase / trans-2-enoyl-CoA reductase: TRAVEDRAFT_124364.
9. Hexanoyl-[acp] + Malonyl-[acyl-carrier protein] <=> 3-Oxooctanoyl-[acp]. Hexanoyl-[acp] + Malonyl-[acyl-carrier protein] <=> 3-Oxooctanoyl-[acp] + CO2 + Acyl-carrier protein (R04957, EC 2.3.1.86). Catalysed by fatty acid synthase subunit alpha, fungi type: TRAVEDRAFT_149581.
10. 3-Oxooctanoyl-[acp] <=> (3R)-3-Hydroxyoctanoyl-[acyl-carrier protein]. (3R)-3-Hydroxyoctanoyl-[acyl-carrier protein] + NADP+ <=> 3-Oxooctanoyl-[acp] + NADPH + H+ (R04536, EC 1.1.1.100, 2.3.1.86). Catalysed by 3-oxoacyl-[acyl-carrier protein] reductase: TRAVEDRAFT_120110, TRAVEDRAFT_148139, TRAVEDRAFT_159946; fatty acid synthase subunit alpha, fungi type: TRAVEDRAFT_149581.
11. (3R)-3-Hydroxyoctanoyl-[acyl-carrier protein] <=> trans-Oct-2-enoyl-[acp]. (3R)-3-Hydroxyoctanoyl-[acyl-carrier protein] <=> trans-Oct-2-enoyl-[acp] + H2O (R04537, EC 2.3.1.86). Catalysed by fatty acid synthase subunit beta, fungi type: TRAVEDRAFT_149581, TRAVEDRAFT_41081.
12. trans-Oct-2-enoyl-[acp] <=> Octanoyl-[acp]. Octanoyl-[acp] + NADP+ <=> trans-Oct-2-enoyl-[acp] + NADPH + H+ (R04959, EC 2.3.1.86, 1.3.1.-). Catalysed by fatty acid synthase subunit beta, fungi type: TRAVEDRAFT_149581, TRAVEDRAFT_41081; mitochondrial enoyl-[acyl-carrier protein] reductase / trans-2-enoyl-CoA reductase: TRAVEDRAFT_124364.
13. Octanoyl-[acp] + Malonyl-[acyl-carrier protein] <=> 3-Oxodecanoyl-[acp]. Octanoyl-[acp] + Malonyl-[acyl-carrier protein] <=> 3-Oxodecanoyl-[acp] + CO2 + Acyl-carrier protein (R04960, EC 2.3.1.86). Catalysed by fatty acid synthase subunit alpha, fungi type: TRAVEDRAFT_149581.
14. 3-Oxodecanoyl-[acp] <=> (3R)-3-Hydroxydecanoyl-[acyl-carrier protein]. (3R)-3-Hydroxydecanoyl-[acyl-carrier protein] + NADP+ <=> 3-Oxodecanoyl-[acp] + NADPH (R04534, EC 1.1.1.100, 2.3.1.86). Catalysed by 3-oxoacyl-[acyl-carrier protein] reductase: TRAVEDRAFT_120110, TRAVEDRAFT_148139, TRAVEDRAFT_159946; fatty acid synthase subunit alpha, fungi type: TRAVEDRAFT_149581.
15. (3R)-3-Hydroxydecanoyl-[acyl-carrier protein] <=> trans-Dec-2-enoyl-[acp]. (3R)-3-Hydroxydecanoyl-[acyl-carrier protein] <=> trans-Dec-2-enoyl-[acp] + H2O (R04535, EC 2.3.1.86). Catalysed by fatty acid synthase subunit beta, fungi type: TRAVEDRAFT_149581, TRAVEDRAFT_41081.
16. trans-Dec-2-enoyl-[acp] <=> Decanoyl-[acp]. Decanoyl-[acp] + NADP+ <=> trans-Dec-2-enoyl-[acp] + NADPH + H+ (R04962, EC 2.3.1.86, 1.3.1.-). Catalysed by fatty acid synthase subunit beta, fungi type: TRAVEDRAFT_149581, TRAVEDRAFT_41081; mitochondrial enoyl-[acyl-carrier protein] reductase / trans-2-enoyl-CoA reductase: TRAVEDRAFT_124364.
17. Decanoyl-[acp] + Malonyl-[acyl-carrier protein] <=> 3-Oxododecanoyl-[acp]. Decanoyl-[acp] + Malonyl-[acyl-carrier protein] <=> 3-Oxododecanoyl-[acp] + CO2 + Acyl-carrier protein (R04963, EC 2.3.1.86). Catalysed by fatty acid synthase subunit alpha, fungi type: TRAVEDRAFT_149581.
18. 3-Oxododecanoyl-[acp] <=> (3R)-3-Hydroxydodecanoyl-[acyl-carrier protein]. (3R)-3-Hydroxydodecanoyl-[acyl-carrier protein] + NADP+ <=> 3-Oxododecanoyl-[acp] + NADPH + H+ (R04964, EC 1.1.1.100, 2.3.1.86). Catalysed by 3-oxoacyl-[acyl-carrier protein] reductase: TRAVEDRAFT_120110, TRAVEDRAFT_148139, TRAVEDRAFT_159946; fatty acid synthase subunit alpha, fungi type: TRAVEDRAFT_149581.
19. (3R)-3-Hydroxydodecanoyl-[acyl-carrier protein] <=> trans-Dodec-2-enoyl-[acp]. (3R)-3-Hydroxydodecanoyl-[acyl-carrier protein] <=> trans-Dodec-2-enoyl-[acp] + H2O (R04965, EC 2.3.1.86). Catalysed by fatty acid synthase subunit beta, fungi type: TRAVEDRAFT_149581, TRAVEDRAFT_41081.
20. trans-Dodec-2-enoyl-[acp] <=> Dodecanoyl-[acyl-carrier protein]. Dodecanoyl-[acyl-carrier protein] + NADP+ <=> trans-Dodec-2-enoyl-[acp] + NADPH + H+ (R04725, EC 2.3.1.86, 1.3.1.-). Catalysed by fatty acid synthase subunit beta, fungi type: TRAVEDRAFT_149581, TRAVEDRAFT_41081; mitochondrial enoyl-[acyl-carrier protein] reductase / trans-2-enoyl-CoA reductase: TRAVEDRAFT_124364.
21. Dodecanoyl-[acyl-carrier protein] + Malonyl-[acyl-carrier protein] <=> 3-Oxotetradecanoyl-[acp]. Dodecanoyl-[acyl-carrier protein] + Malonyl-[acyl-carrier protein] <=> 3-Oxotetradecanoyl-[acp] + CO2 + Acyl-carrier protein (R04726, EC 2.3.1.86). Catalysed by fatty acid synthase subunit alpha, fungi type: TRAVEDRAFT_149581.
22. 3-Oxotetradecanoyl-[acp] <=> (3R)-3-Hydroxytetradecanoyl-[acyl-carrier protein]. (3R)-3-Hydroxytetradecanoyl-[acyl-carrier protein] + NADP+ <=> 3-Oxotetradecanoyl-[acp] + NADPH + H+ (R04566, EC 1.1.1.100, 2.3.1.86). Catalysed by 3-oxoacyl-[acyl-carrier protein] reductase: TRAVEDRAFT_120110, TRAVEDRAFT_148139, TRAVEDRAFT_159946; fatty acid synthase subunit alpha, fungi type: TRAVEDRAFT_149581.
23. (3R)-3-Hydroxytetradecanoyl-[acyl-carrier protein] <=> trans-Tetradec-2-enoyl-[acp]. (3R)-3-Hydroxytetradecanoyl-[acyl-carrier protein] <=> trans-Tetradec-2-enoyl-[acp] + H2O (R04568, EC 2.3.1.86). Catalysed by fatty acid synthase subunit beta, fungi type: TRAVEDRAFT_149581, TRAVEDRAFT_41081.
24. trans-Tetradec-2-enoyl-[acp] <=> Tetradecanoyl-[acp]. Tetradecanoyl-[acp] + NADP+ <=> trans-Tetradec-2-enoyl-[acp] + NADPH + H+ (R04967, EC 2.3.1.86, 1.3.1.-). Catalysed by fatty acid synthase subunit beta, fungi type: TRAVEDRAFT_149581, TRAVEDRAFT_41081; mitochondrial enoyl-[acyl-carrier protein] reductase / trans-2-enoyl-CoA reductase: TRAVEDRAFT_124364.
25. Tetradecanoyl-[acp] + Malonyl-[acyl-carrier protein] <=> 3-Oxohexadecanoyl-[acp]. Tetradecanoyl-[acp] + Malonyl-[acyl-carrier protein] <=> 3-Oxohexadecanoyl-[acp] + CO2 + Acyl-carrier protein (R04968, EC 2.3.1.86). Catalysed by fatty acid synthase subunit alpha, fungi type: TRAVEDRAFT_149581.
26. 3-Oxohexadecanoyl-[acp] <=> (3R)-3-Hydroxypalmitoyl-[acyl-carrier protein]. (3R)-3-Hydroxypalmitoyl-[acyl-carrier protein] + NADP+ <=> 3-Oxohexadecanoyl-[acp] + NADPH + H+ (R04543, EC 1.1.1.100, 2.3.1.86). Catalysed by 3-oxoacyl-[acyl-carrier protein] reductase: TRAVEDRAFT_120110, TRAVEDRAFT_148139, TRAVEDRAFT_159946; fatty acid synthase subunit alpha, fungi type: TRAVEDRAFT_149581.
27. (3R)-3-Hydroxypalmitoyl-[acyl-carrier protein] <=> trans-Hexadec-2-enoyl-[acp]. (3R)-3-Hydroxypalmitoyl-[acyl-carrier protein] <=> trans-Hexadec-2-enoyl-[acp] + H2O (R04544, EC 2.3.1.86). Catalysed by fatty acid synthase subunit beta, fungi type: TRAVEDRAFT_149581, TRAVEDRAFT_41081.
28. trans-Hexadec-2-enoyl-[acp] <=> Hexadecanoyl-[acp]. Hexadecanoyl-[acp] + NADP+ <=> trans-Hexadec-2-enoyl-[acp] + NADPH + H+ (R04970, EC 2.3.1.86, 1.3.1.-). Catalysed by fatty acid synthase subunit beta, fungi type: TRAVEDRAFT_149581, TRAVEDRAFT_41081; mitochondrial enoyl-[acyl-carrier protein] reductase / trans-2-enoyl-CoA reductase: TRAVEDRAFT_124364.

Citrate cycle (TCA cycle, Krebs cycle) (module M00009, complete in this genome):
1. Acetyl-CoA + Oxaloacetate <=> Citrate. Citrate + CoA <=> Acetyl-CoA + H2O + Oxaloacetate (R00351, EC 2.3.3.1, 2.3.3.5). Catalysed by citrate synthase: TRAVEDRAFT_29634, TRAVEDRAFT_48824; 2-methylcitrate synthase: TRAVEDRAFT_144973.
2. Citrate <=> Isocitrate. Citrate <=> cis-Aconitate + H2O (R01325, EC 4.2.1.3). Catalysed by aconitate hydratase: TRAVEDRAFT_170534. Then: Isocitrate <=> cis-Aconitate + H2O (R01900, EC 4.2.1.3). Catalysed by aconitate hydratase: TRAVEDRAFT_170534. Alternatively: Citrate <=> Isocitrate (R01324, EC 4.2.1.3). Catalysed by aconitate hydratase: TRAVEDRAFT_170534.
3. Isocitrate <=> 2-Oxoglutarate. Isocitrate + NADP+ <=> Oxalosuccinate + NADPH + H+ (R01899, EC 1.1.1.42). Catalysed by isocitrate dehydrogenase: TRAVEDRAFT_31439. Then: Oxalosuccinate <=> 2-Oxoglutarate + CO2 (R00268, EC 1.1.1.42). Catalysed by isocitrate dehydrogenase: TRAVEDRAFT_31439. Alternatively: Isocitrate + NADP+ <=> 2-Oxoglutarate + CO2 + NADPH + H+ (R00267, EC 1.1.1.42). Catalysed by isocitrate dehydrogenase: TRAVEDRAFT_31439. Alternatively: Isocitrate + NAD+ <=> 2-Oxoglutarate + CO2 + NADH + H+ (R00709, EC 1.1.1.41). Catalysed by isocitrate dehydrogenase (NAD+): TRAVEDRAFT_118212, TRAVEDRAFT_27411.
4. 2-Oxoglutarate + Enzyme N6-(lipoyl)lysine => [Dihydrolipoyllysine-residue succinyltransferase] S-succinyldihydrolipoyllysine. 2-Oxoglutarate + Thiamin diphosphate <=> 3-Carboxy-1-hydroxypropyl-ThPP + CO2 (R00621, EC 1.2.4.2). Catalysed by 2-oxoglutarate dehydrogenase E1 component: TRAVEDRAFT_152358, TRAVEDRAFT_58092. Then: 3-Carboxy-1-hydroxypropyl-ThPP + Enzyme N6-(lipoyl)lysine <=> [Dihydrolipoyllysine-residue succinyltransferase] S-succinyldihydrolipoyllysine + Thiamin diphosphate (R03316, EC 1.2.4.2). Catalysed by 2-oxoglutarate dehydrogenase E1 component: TRAVEDRAFT_152358, TRAVEDRAFT_58092. Alternatively: 2-Oxoglutarate + Enzyme N6-(lipoyl)lysine <=> [Dihydrolipoyllysine-residue succinyltransferase] S-succinyldihydrolipoyllysine + CO2 (R01700, EC 1.2.4.2). Catalysed by 2-oxoglutarate dehydrogenase E1 component: TRAVEDRAFT_152358, TRAVEDRAFT_58092.
5. [Dihydrolipoyllysine-residue succinyltransferase] S-succinyldihydrolipoyllysine => Succinyl-CoA + Enzyme N6-(dihydrolipoyl)lysine. Succinyl-CoA + Enzyme N6-(dihydrolipoyl)lysine <=> CoA + [Dihydrolipoyllysine-residue succinyltransferase] S-succinyldihydrolipoyllysine (R02570, EC 2.3.1.61). Catalysed by 2-oxoglutarate dehydrogenase E2 component (dihydrolipoamide succinyltransferase): TRAVEDRAFT_30906.
6. Enzyme N6-(dihydrolipoyl)lysine <=> Enzyme N6-(lipoyl)lysine. Enzyme N6-(dihydrolipoyl)lysine + NAD+ <=> Enzyme N6-(lipoyl)lysine + NADH + H+ (R07618, EC 1.8.1.4). Catalysed by dihydrolipoyl dehydrogenase: TRAVEDRAFT_127790.
7. Succinyl-CoA <=> Succinate. GTP + Succinate + CoA <=> GDP + Orthophosphate + Succinyl-CoA (R00432, EC 6.2.1.4). Catalysed by succinyl-CoA synthetase alpha subunit: TRAVEDRAFT_41748; succinyl-CoA synthetase beta subunit: TRAVEDRAFT_158886. Alternatively: ITP + Succinate + CoA <=> IDP + Orthophosphate + Succinyl-CoA (R00727, EC 6.2.1.4). Catalysed by succinyl-CoA synthetase alpha subunit: TRAVEDRAFT_41748; succinyl-CoA synthetase beta subunit: TRAVEDRAFT_158886.
8. Succinate <=> Fumarate. Quinone + Succinate <=> Hydroquinone + Fumarate (R02164, EC 1.3.5.1). Catalysed by succinate dehydrogenase (ubiquinone) flavoprotein subunit: TRAVEDRAFT_28260; succinate dehydrogenase (ubiquinone) iron-sulfur subunit: TRAVEDRAFT_66104; succinate dehydrogenase (ubiquinone) cytochrome b560 subunit: TRAVEDRAFT_59445; succinate dehydrogenase (ubiquinone) membrane anchor subunit: TRAVEDRAFT_50112.
9. Fumarate <=> (S)-Malate. (S)-Malate <=> Fumarate + H2O (R01082, EC 4.2.1.2). Catalysed by fumarate hydratase, class II: TRAVEDRAFT_110343.
10. (S)-Malate <=> Oxaloacetate. (S)-Malate + NAD+ <=> Oxaloacetate + NADH + H+ (R00342, EC 1.1.1.37). Catalysed by malate dehydrogenase: TRAVEDRAFT_144781, TRAVEDRAFT_64103.

Pentose phosphate pathway (Pentose phosphate cycle) (module M00004, complete in this genome):
1. beta-D-Glucose 6-phosphate <=> D-Glucono-1,5-lactone 6-phosphate. beta-D-Glucose 6-phosphate + NADP+ <=> D-Glucono-1,5-lactone 6-phosphate + NADPH + H+ (R02736, EC 1.1.1.363, 1.1.1.49). Catalysed by glucose-6-phosphate 1-dehydrogenase: TRAVEDRAFT_144139. Alternatively: beta-D-Glucose 6-phosphate + NAD+ <=> D-Glucono-1,5-lactone 6-phosphate + NADH + H+ (R10907, EC 1.1.1.363). Catalysed by glucose-6-phosphate 1-dehydrogenase: TRAVEDRAFT_144139.
2. D-Glucono-1,5-lactone 6-phosphate <=> 6-Phospho-D-gluconate. D-Glucono-1,5-lactone 6-phosphate + H2O <=> 6-Phospho-D-gluconate (R02035, EC 3.1.1.31). Catalysed by 6-phosphogluconolactonase: TRAVEDRAFT_42276.
3. 6-Phospho-D-gluconate <=> D-Ribulose 5-phosphate. 6-Phospho-D-gluconate + NADP+ <=> D-Ribulose 5-phosphate + CO2 + NADPH + H+ (R01528, EC 1.1.1.44). Catalysed by 6-phosphogluconate dehydrogenase: TRAVEDRAFT_39605, TRAVEDRAFT_42264. Alternatively: 6-Phospho-D-gluconate + NAD+ <=> D-Ribulose 5-phosphate + CO2 + NADH + H+ (R10221, EC 1.1.1.343). Catalysed by 6-phosphogluconate dehydrogenase: TRAVEDRAFT_39605, TRAVEDRAFT_42264.
4. D-Ribulose 5-phosphate <=> D-Xylulose 5-phosphate (R01529, EC 5.1.3.1). Catalysed by ribulose-phosphate 3-epimerase: TRAVEDRAFT_158451.
5. From the product of step 3: D-Ribulose 5-phosphate <=> D-Ribose 5-phosphate. D-Ribose 5-phosphate <=> D-Ribulose 5-phosphate (R01056, EC 5.3.1.6). Catalysed by ribose 5-phosphate isomerase A: TRAVEDRAFT_172153.
6. D-Ribose 5-phosphate + D-Xylulose 5-phosphate <=> Sedoheptulose 7-phosphate + D-Glyceraldehyde 3-phosphate. Sedoheptulose 7-phosphate + D-Glyceraldehyde 3-phosphate <=> D-Ribose 5-phosphate + D-Xylulose 5-phosphate (R01641, EC 2.2.1.1). Catalysed by transketolase: TRAVEDRAFT_64053.
7. Sedoheptulose 7-phosphate + D-Glyceraldehyde 3-phosphate <=> D-Erythrose 4-phosphate + D-Fructose 6-phosphate (R08575, EC 2.2.1.2). Catalysed by transaldolase: TRAVEDRAFT_111781, TRAVEDRAFT_30435, TRAVEDRAFT_32599, TRAVEDRAFT_54781.
8. D-Erythrose 4-phosphate + D-Xylulose 5-phosphate <=> D-Fructose 6-phosphate + D-Glyceraldehyde 3-phosphate. D-Fructose 6-phosphate + D-Glyceraldehyde 3-phosphate <=> D-Erythrose 4-phosphate + D-Xylulose 5-phosphate (R01067, EC 2.2.1.1). Catalysed by transketolase: TRAVEDRAFT_64053.
9. D-Fructose 6-phosphate <=> alpha-D-Glucose 6-phosphate. alpha-D-Glucose 6-phosphate <=> D-Fructose 6-phosphate (R13199, EC 5.3.1.9). Catalysed by glucose-6-phosphate isomerase: TRAVEDRAFT_171831.
10. alpha-D-Glucose 6-phosphate <=> beta-D-Glucose 6-phosphate (R02739, EC 5.1.3.15, 5.3.1.9). Catalysed by glucose-6-phosphate 1-epimerase: TRAVEDRAFT_159203; glucose-6-phosphate isomerase: TRAVEDRAFT_171831.

Valine/isoleucine biosynthesis, pyruvate => valine / 2-oxobutanoate => isoleucine (module M00019, complete in this genome):
1. Pyruvate <=> (S)-2-Acetolactate. (S)-2-Acetolactate + CO2 <=> 2 Pyruvate (R00226, EC 2.2.1.6). Catalysed by acetolactate synthase I/II/III large subunit: TRAVEDRAFT_119185; acetolactate synthase I/III small subunit: TRAVEDRAFT_43512.
2. (S)-2-Acetolactate <=> 3-Hydroxy-3-methyl-2-oxobutanoic acid (R05071, EC 1.1.1.86). Catalysed by ketol-acid reductoisomerase: TRAVEDRAFT_126792.
3. 3-Hydroxy-3-methyl-2-oxobutanoic acid => (R)-2,3-Dihydroxy-3-methylbutanoate. (R)-2,3-Dihydroxy-3-methylbutanoate + NADP+ <=> 3-Hydroxy-3-methyl-2-oxobutanoic acid + NADPH + H+ (R04440, EC 1.1.1.86). Catalysed by ketol-acid reductoisomerase: TRAVEDRAFT_126792.
- Alternative to steps 2-3: (S)-2-Acetolactate => (R)-2,3-Dihydroxy-3-methylbutanoate. (R)-2,3-Dihydroxy-3-methylbutanoate + NADP+ <=> (S)-2-Acetolactate + NADPH + H+ (R04439, EC 1.1.1.86). Catalysed by ketol-acid reductoisomerase: TRAVEDRAFT_126792.
4. (R)-2,3-Dihydroxy-3-methylbutanoate <=> 3-Methyl-2-oxobutanoic acid. (R)-2,3-Dihydroxy-3-methylbutanoate <=> 3-Methyl-2-oxobutanoic acid + H2O (R04441, EC 4.2.1.9). Catalysed by dihydroxy-acid dehydratase: TRAVEDRAFT_112760, TRAVEDRAFT_71513.
5. 3-Methyl-2-oxobutanoic acid <=> L-Valine. L-Valine + 2-Oxoglutarate <=> 3-Methyl-2-oxobutanoic acid + L-Glutamate (R01214, EC 2.6.1.42). Catalysed by branched-chain amino acid aminotransferase: TRAVEDRAFT_108904, TRAVEDRAFT_43162, TRAVEDRAFT_49516.
6. New starting compound: 2-Oxobutanoate <=> (S)-2-Aceto-2-hydroxybutanoate. Pyruvate + 2-Oxobutanoate <=> (S)-2-Aceto-2-hydroxybutanoate + CO2 (R08648, EC 2.2.1.6). Catalysed by acetolactate synthase I/II/III large subunit: TRAVEDRAFT_119185; acetolactate synthase I/III small subunit: TRAVEDRAFT_43512.
7. (S)-2-Aceto-2-hydroxybutanoate <=> (R)-3-Hydroxy-3-methyl-2-oxopentanoate (R05069, EC 1.1.1.86). Catalysed by ketol-acid reductoisomerase: TRAVEDRAFT_126792.
8. (R)-3-Hydroxy-3-methyl-2-oxopentanoate => (R)-2,3-Dihydroxy-3-methylpentanoate. (R)-2,3-Dihydroxy-3-methylpentanoate + NADP+ <=> (R)-3-Hydroxy-3-methyl-2-oxopentanoate + NADPH + H+ (R05068, EC 1.1.1.86). Catalysed by ketol-acid reductoisomerase: TRAVEDRAFT_126792.
9. (R)-2,3-Dihydroxy-3-methylpentanoate <=> (S)-3-Methyl-2-oxopentanoic acid. (R)-2,3-Dihydroxy-3-methylpentanoate <=> (S)-3-Methyl-2-oxopentanoic acid + H2O (R05070, EC 4.2.1.9). Catalysed by dihydroxy-acid dehydratase: TRAVEDRAFT_112760, TRAVEDRAFT_71513.
10. (S)-3-Methyl-2-oxopentanoic acid <=> L-Isoleucine. L-Isoleucine + 2-Oxoglutarate <=> (S)-3-Methyl-2-oxopentanoic acid + L-Glutamate (R02199, EC 2.6.1.42). Catalysed by branched-chain amino acid aminotransferase: TRAVEDRAFT_108904, TRAVEDRAFT_43162, TRAVEDRAFT_49516.

Histidine biosynthesis, PRPP => histidine (module M00026, complete in this genome):
1. 5-Phospho-alpha-D-ribose 1-diphosphate <=> 1-(5-Phospho-D-ribosyl)-ATP. 1-(5-Phospho-D-ribosyl)-ATP + Diphosphate <=> ATP + 5-Phospho-alpha-D-ribose 1-diphosphate (R01071, EC 2.4.2.17). Catalysed by ATP phosphoribosyltransferase: TRAVEDRAFT_60665.
2. 1-(5-Phospho-D-ribosyl)-ATP <=> Phosphoribosyl-AMP. 1-(5-Phospho-D-ribosyl)-ATP + H2O <=> Phosphoribosyl-AMP + Diphosphate (R04035, EC 3.6.1.31). Catalysed by phosphoribosyl-ATP pyrophosphohydrolase / phosphoribosyl-AMP cyclohydrolase / histidinol dehydrogenase: TRAVEDRAFT_117325.
3. Phosphoribosyl-AMP <=> 5-(5-Phospho-D-ribosylaminoformimino)-1-(5-phosphoribosyl)-imidazole-4-carboxamide. Phosphoribosyl-AMP + H2O <=> 5-(5-Phospho-D-ribosylaminoformimino)-1-(5-phosphoribosyl)-imidazole-4-carboxamide (R04037, EC 3.5.4.19). Catalysed by phosphoribosyl-ATP pyrophosphohydrolase / phosphoribosyl-AMP cyclohydrolase / histidinol dehydrogenase: TRAVEDRAFT_117325.
4. 5-(5-Phospho-D-ribosylaminoformimino)-1-(5-phosphoribosyl)-imidazole-4-carboxamide <=> N-(5'-Phospho-D-1'-ribulosylformimino)-5-amino-1-(5''-phospho-D-ribosyl)-4-imidazolecarboxamide (R04640, EC 5.3.1.16). Catalysed by phosphoribosylformimino-5-aminoimidazole carboxamide ribotide isomerase: TRAVEDRAFT_56649.
5. N-(5'-Phospho-D-1'-ribulosylformimino)-5-amino-1-(5''-phospho-D-ribosyl)-4-imidazolecarboxamide <=> D-erythro-1-(Imidazol-4-yl)glycerol 3-phosphate. N-(5'-Phospho-D-1'-ribulosylformimino)-5-amino-1-(5''-phospho-D-ribosyl)-4-imidazolecarboxamide + L-Glutamine <=> D-erythro-1-(Imidazol-4-yl)glycerol 3-phosphate + 1-(5'-Phosphoribosyl)-5-amino-4-imidazolecarboxamide + L-Glutamate (R04558, EC 4.3.2.10). Catalysed by imidazole glycerol-phosphate synthase: TRAVEDRAFT_137683, TRAVEDRAFT_54712, TRAVEDRAFT_62114.
6. D-erythro-1-(Imidazol-4-yl)glycerol 3-phosphate <=> 3-(Imidazol-4-yl)-2-oxopropyl phosphate. D-erythro-1-(Imidazol-4-yl)glycerol 3-phosphate <=> 3-(Imidazol-4-yl)-2-oxopropyl phosphate + H2O (R03457, EC 4.2.1.19). Catalysed by imidazoleglycerol-phosphate dehydratase: TRAVEDRAFT_27762.
7. 3-(Imidazol-4-yl)-2-oxopropyl phosphate <=> L-Histidinol phosphate. L-Histidinol phosphate + 2-Oxoglutarate <=> 3-(Imidazol-4-yl)-2-oxopropyl phosphate + L-Glutamate (R03243, EC 2.6.1.9). Catalysed by histidinol-phosphate aminotransferase: TRAVEDRAFT_152015.
8. L-Histidinol phosphate <=> L-Histidinol. L-Histidinol phosphate + H2O <=> L-Histidinol + Orthophosphate (R03013, EC 3.1.3.15). Catalysed by histidinol-phosphatase (PHP family): TRAVEDRAFT_133572.
9. L-Histidinol <=> L-Histidinal. L-Histidinol + NAD+ <=> L-Histidinal + NADH + H+ (R03012, EC 1.1.1.23). Catalysed by phosphoribosyl-ATP pyrophosphohydrolase / phosphoribosyl-AMP cyclohydrolase / histidinol dehydrogenase: TRAVEDRAFT_117325.
10. L-Histidinal <=> L-Histidine. L-Histidinal + H2O + NAD+ <=> L-Histidine + NADH + H+ (R01163, EC 1.1.1.23). Catalysed by phosphoribosyl-ATP pyrophosphohydrolase / phosphoribosyl-AMP cyclohydrolase / histidinol dehydrogenase: TRAVEDRAFT_117325.

Glycolysis (Embden-Meyerhof pathway), glucose => pyruvate (module M00001, complete in this genome):
1. alpha-D-Glucose <=> alpha-D-Glucose 6-phosphate. ATP + alpha-D-Glucose <=> ADP + alpha-D-Glucose 6-phosphate (R01786, EC 2.7.1.1). Catalysed by hexokinase: TRAVEDRAFT_116044, TRAVEDRAFT_156755.
2. alpha-D-Glucose 6-phosphate <=> D-Fructose 6-phosphate. Reaction R13199 (TRAVEDRAFT_171831), as in step 9 of module M00004.
3. D-Fructose 6-phosphate <=> D-Fructose 1,6-bisphosphate. ATP + D-Fructose 6-phosphate <=> ADP + D-Fructose 1,6-bisphosphate (R00756, EC 2.7.1.11). Catalysed by 6-phosphofructokinase 1: TRAVEDRAFT_29629.
4. D-Fructose 1,6-bisphosphate <=> Glycerone phosphate + D-Glyceraldehyde 3-phosphate (R01068, EC 4.1.2.13). Catalysed by fructose-bisphosphate aldolase, class II: TRAVEDRAFT_147704, TRAVEDRAFT_31116.
5. Glycerone phosphate <=> D-Glyceraldehyde 3-phosphate. D-Glyceraldehyde 3-phosphate <=> Glycerone phosphate (R01015, EC 5.3.1.1). Catalysed by triosephosphate isomerase (TIM): TRAVEDRAFT_171695.
6. D-Glyceraldehyde 3-phosphate <=> 3-Phospho-D-glyceroyl phosphate. D-Glyceraldehyde 3-phosphate + Orthophosphate + NAD+ <=> 3-Phospho-D-glyceroyl phosphate + NADH + H+ (R01061, EC 1.2.1.12). Catalysed by glyceraldehyde 3-phosphate dehydrogenase (phosphorylating): TRAVEDRAFT_30062.
7. 3-Phospho-D-glyceroyl phosphate <=> 3-Phospho-D-glycerate. ATP + 3-Phospho-D-glycerate <=> ADP + 3-Phospho-D-glyceroyl phosphate (R01512, EC 2.7.2.3). Catalysed by phosphoglycerate kinase: TRAVEDRAFT_146294.
8. 3-Phospho-D-glycerate <=> 2-Phospho-D-glycerate. 2-Phospho-D-glycerate <=> 3-Phospho-D-glycerate (R01518, EC 5.4.2.11, 5.4.2.12). Catalysed by 2,3-bisphosphoglycerate-independent phosphoglycerate mutase: TRAVEDRAFT_25215; 2,3-bisphosphoglycerate-dependent phosphoglycerate mutase: TRAVEDRAFT_35966.
9. 2-Phospho-D-glycerate <=> Phosphoenolpyruvate. 2-Phospho-D-glycerate <=> Phosphoenolpyruvate + H2O (R00658, EC 4.2.1.11). Catalysed by enolase 1/2/3: TRAVEDRAFT_54983.
10. Phosphoenolpyruvate <=> Pyruvate. ATP + Pyruvate <=> ADP + Phosphoenolpyruvate (R00200, EC 2.7.1.40). Catalysed by pyruvate kinase: TRAVEDRAFT_110904.

Deoxyribonucleotide biosynthesis, ADP/GDP/CDP/UDP => dATP/dGTP/dCTP/dUTP (module M00053, complete in this genome):
1. ADP <=> dADP. dADP + Thioredoxin disulfide + H2O <=> Thioredoxin + ADP (R02017, EC 1.17.4.1). Catalysed by ribonucleoside-diphosphate reductase subunit M1: TRAVEDRAFT_28460, TRAVEDRAFT_41085; ribonucleoside-diphosphate reductase subunit M2: TRAVEDRAFT_137477, TRAVEDRAFT_63110, TRAVEDRAFT_69658.
2. dADP <=> dATP. ATP + dADP <=> ADP + dATP (R01137, EC 2.7.4.6). Catalysed by nucleoside-diphosphate kinase: TRAVEDRAFT_28124.
3. New starting compound: GDP <=> dGDP. dGDP + Thioredoxin disulfide + H2O <=> GDP + Thioredoxin (R02019, EC 1.17.4.1). Catalysed by ribonucleoside-diphosphate reductase subunit M1: TRAVEDRAFT_28460, TRAVEDRAFT_41085; ribonucleoside-diphosphate reductase subunit M2: TRAVEDRAFT_137477, TRAVEDRAFT_63110, TRAVEDRAFT_69658.
4. dGDP <=> dGTP. ATP + dGDP <=> ADP + dGTP (R01857, EC 2.7.4.6). Catalysed by nucleoside-diphosphate kinase: TRAVEDRAFT_28124.
5. New starting compound: CDP <=> dCDP. dCDP + Thioredoxin disulfide + H2O <=> Thioredoxin + CDP (R02024, EC 1.17.4.1). Catalysed by ribonucleoside-diphosphate reductase subunit M1: TRAVEDRAFT_28460, TRAVEDRAFT_41085; ribonucleoside-diphosphate reductase subunit M2: TRAVEDRAFT_137477, TRAVEDRAFT_63110, TRAVEDRAFT_69658.
6. dCDP <=> dCTP. ATP + dCDP <=> ADP + dCTP (R02326, EC 2.7.4.6). Catalysed by nucleoside-diphosphate kinase: TRAVEDRAFT_28124.
7. New starting compound: UDP <=> dUDP. dUDP + Thioredoxin disulfide + H2O <=> Thioredoxin + UDP (R02018, EC 1.17.4.1). Catalysed by ribonucleoside-diphosphate reductase subunit M1: TRAVEDRAFT_28460, TRAVEDRAFT_41085; ribonucleoside-diphosphate reductase subunit M2: TRAVEDRAFT_137477, TRAVEDRAFT_63110, TRAVEDRAFT_69658.
8. dUDP <=> dUTP. ATP + dUDP <=> ADP + dUTP (R02331, EC 2.7.4.6). Catalysed by nucleoside-diphosphate kinase: TRAVEDRAFT_28124.

Gluconeogenesis, oxaloacetate => fructose-6P (module M00003, complete in this genome):
1. Oxaloacetate <=> Phosphoenolpyruvate. ATP + Oxaloacetate <=> ADP + Phosphoenolpyruvate + CO2 (R00341, EC 4.1.1.49). Catalysed by phosphoenolpyruvate carboxykinase (ATP): TRAVEDRAFT_69281.
2. Phosphoenolpyruvate <=> 2-Phospho-D-glycerate. Reaction R00658 (TRAVEDRAFT_54983), as in step 9 of module M00001.
3. 2-Phospho-D-glycerate <=> 3-Phospho-D-glycerate. Reaction R01518 (TRAVEDRAFT_25215, TRAVEDRAFT_35966), as in step 8 of module M00001.
4. 3-Phospho-D-glycerate <=> 3-Phospho-D-glyceroyl phosphate. Reaction R01512 (TRAVEDRAFT_146294), as in step 7 of module M00001.
5. 3-Phospho-D-glyceroyl phosphate <=> D-Glyceraldehyde 3-phosphate. Reaction R01061 (TRAVEDRAFT_30062), as in step 6 of module M00001.
6. D-Glyceraldehyde 3-phosphate <=> Glycerone phosphate. Reaction R01015 (TRAVEDRAFT_171695), as in step 5 of module M00001.
7. Glycerone phosphate + D-Glyceraldehyde 3-phosphate <=> D-Fructose 1,6-bisphosphate. Reaction R01068 (TRAVEDRAFT_147704, TRAVEDRAFT_31116), as in step 4 of module M00001.
8. D-Fructose 1,6-bisphosphate <=> D-Fructose 6-phosphate. D-Fructose 1,6-bisphosphate + H2O <=> D-Fructose 6-phosphate + Orthophosphate (R00762, EC 3.1.3.11). Catalysed by fructose-1,6-bisphosphatase I: TRAVEDRAFT_70572.

Shikimate pathway, phosphoenolpyruvate + erythrose-4P => chorismate (module M00022, complete in this genome):
1. Phosphoenolpyruvate + D-Erythrose 4-phosphate <=> 2-Dehydro-3-deoxy-D-arabino-heptonate 7-phosphate. Phosphoenolpyruvate + D-Erythrose 4-phosphate + H2O <=> 2-Dehydro-3-deoxy-D-arabino-heptonate 7-phosphate + Orthophosphate (R01826, EC 2.5.1.54). Catalysed by 3-deoxy-7-phosphoheptulonate synthase: TRAVEDRAFT_121918, TRAVEDRAFT_49388, TRAVEDRAFT_56718.
2. 2-Dehydro-3-deoxy-D-arabino-heptonate 7-phosphate <=> 3-Dehydroquinate. 2-Dehydro-3-deoxy-D-arabino-heptonate 7-phosphate <=> 3-Dehydroquinate + Orthophosphate (R03083, EC 4.2.3.4). Catalysed by pentafunctional AROM polypeptide: TRAVEDRAFT_172173.
3. 3-Dehydroquinate <=> 3-Dehydroshikimate. 3-Dehydroquinate <=> 3-Dehydroshikimate + H2O (R03084, EC 4.2.1.10). Catalysed by pentafunctional AROM polypeptide: TRAVEDRAFT_172173.
4. 3-Dehydroshikimate <=> Shikimate. Shikimate + NADP+ <=> 3-Dehydroshikimate + NADPH + H+ (R02413, EC 1.1.1.25). Catalysed by pentafunctional AROM polypeptide: TRAVEDRAFT_172173.
